beta-Lactam resistance - Actinomyces sp. 432
KEGG pathway actz01501
Organism: Actinomyces sp. 432 (Prokaryotes > Bacteria > Actinomycetota > Actinomyces)
Derived from the reference map by orthology, which does not show that the pathway is active here.
Only part of this genome's gene assignments is listed here.
Class: Human Diseases > Drug resistance: antimicrobial

[Interactions and regulation (reference wiring, genes placed by orthology)]
Key: -> activation, -| inhibition, => induced expression, =| repressed expression, --- binding, -+- dissociation, ..> indirect effect, -/- lost interaction, ... state change.
beta-Lactam antibiotics -| CWT12_07800 [ftsI]

[Genes]
CWT12_07800: peptidoglycan glycosyltransferase [K03587; EC 3.4.16.4]
